Other glycan degradation - Sphingobium sp. EP60837
KEGG pathway sphb00511
Organism: Sphingobium sp. EP60837 (Prokaryotes > Bacteria > Alphaproteobacteria > Sphingobium)
Genes are placed on KEGG's reference pathway by orthology. The organism may not use every step.
Class: Metabolism > Glycan biosynthesis and metabolism

Genes
  lacZ (EP837_01508): Beta-galactosidase [K01190; EC 3.2.1.23]
